ModelinRefCondition_sucsal_c (bgoli/cbmpy-dev): Purine and Pyrimidine Biosynthesis
Organism: an organism or community that the file does not name
17 reactions.
The model file names no subsystems; reactions are grouped by the subsystem or pathway that their identifiers have in BiGG, VMH, KEGG or MetaCyc, so a group may be only a fragment of its pathway.

reaction | equation | compartment | EC | gene rule | PMID
CTP synthase (glutamine) | ATP + H2O + L-Glutamine + UTP => ADP + 2 H+ + Phosphate + L-Glutamate + CTP | cytosol | 6.3.4.2 | - | -
aspartate carbamoyltransferase | L-Aspartate + Carbamoyl phosphate => H+ + Phosphate + N-Carbamoyl-L-aspartate | cytosol | 2.1.3.2 | - | -
dihydroorotase | H2O + (S)-Dihydroorotate <=> H+ + N-Carbamoyl-L-aspartate | cytosol | 3.5.2.3 | - | -
adenylosuccinate lyase | (S)-2-[5-Amino-1-(5-phospho-D-ribosyl)imidazole-4-carboxamido]succinate <=> 5-Amino-1-(5-Phospho-D-ribosyl)imidazole-4-carboxamide + Fumarate | cytosol | 4.3.2.2 | - | -
phosphoribosylaminoimidazolecarboxamide formyltransferase | 5-Amino-1-(5-Phospho-D-ribosyl)imidazole-4-carboxamide + 10-Formyltetrahydrofolate <=> 5-Formamido-1-(5-phospho-D-ribosyl)imidazole-4-carboxamide + 5,6,7,8-Tetrahydrofolate | cytosol | 2.1.2.3 | - | -
IMP cyclohydrolase | H2O + IMP <=> 5-Formamido-1-(5-phospho-D-ribosyl)imidazole-4-carboxamide | cytosol | 2.1.2.3, 3.5.4.10 | - | -
phosphoribosylglycinamide formyltransferase | 10-Formyltetrahydrofolate + N1-(5-Phospho-D-ribosyl)glycinamide <=> H+ + 5,6,7,8-Tetrahydrofolate + N2-Formyl-N1-(5-phospho-D-ribosyl)glycinamide | cytosol | 2.1.2.2 | - | -
phosphoribosylformylglycinamidine synthase | ATP + H2O + L-Glutamine + N2-Formyl-N1-(5-phospho-D-ribosyl)glycinamide => ADP + H+ + Phosphate + L-Glutamate + 2-(Formamido)-N1-(5-phospho-D-ribosyl)acetamidine | cytosol | 6.3.5.3 | - | -
phosphoribosylaminoimidazole synthase | ATP + 2-(Formamido)-N1-(5-phospho-D-ribosyl)acetamidine => ADP + 2 H+ + Phosphate + 5-amino-1-(5-phospho-D-ribosyl)imidazole | cytosol | 6.3.3.1 | - | -
adenylsuccinate lyase | N6-(1,2-Dicarboxyethyl)-AMP <=> AMP + Fumarate | cytosol | 4.3.2.2 | - | -
IMP dehydrogenase | Nicotinamide adenine dinucleotide + H2O + IMP => H+ + Nicotinamide adenine dinucleotide - reduced + Xanthosine 5'-phosphate | cytosol | 1.1.1.205 | - | -
GMP synthase | ATP + Ammonium + Xanthosine 5'-phosphate => 2 H+ + Diphosphate + AMP + GMP | cytosol | 6.3.5.2 | - | -
GMP synthase | ATP + H2O + L-Glutamine + Xanthosine 5'-phosphate => 2 H+ + Diphosphate + L-Glutamate + AMP + GMP | cytosol | 6.3.5.2 | - | -
adenylosuccinate synthase | GTP + L-Aspartate + IMP => 2 H+ + Phosphate + N6-(1,2-Dicarboxyethyl)-AMP + GDP | cytosol | 6.3.4.4 | - | -
orotidine-5'-phosphate decarboxylase | H+ + Orotidine 5'-phosphate => CO2 + UMP | cytosol | 4.1.1.23 | - | -
orotate phosphoribosyltransferase | Diphosphate + Orotidine 5'-phosphate <=> 5-Phospho-alpha-D-ribose 1-diphosphate + Orotate | cytosol | 2.4.2.10 | - | -
glutamine phosphoribosyldiphosphate amidotransferase | H2O + L-Glutamine + 5-Phospho-alpha-D-ribose 1-diphosphate => Diphosphate + L-Glutamate + 5-Phospho-beta-D-ribosylamine | cytosol | 2.4.2.14 | - | -